A KEGG organism pathway
Organism: Streptococcus pneumoniae SPN994039 (serotype 3) (Prokaryotes > Bacteria > Bacilli > Streptococcus)
The steps and any description are KEGG's general ones. This genome's genes are matched to them by orthology.

Reaction sequence 1 (genes listed for only part of it)
1) D-Ribulose 5-phosphate + Formaldehyde => D-arabino-Hex-3-ulose 6-phosphate. Reaction R05338. No gene is listed for this step.
2) D-arabino-Hex-3-ulose 6-phosphate => D-Fructose 6-phosphate. Reaction R05339. No gene is listed for this step.
3) D-Fructose 6-phosphate => D-Fructose 1,6-bisphosphate. ATP + D-Fructose 6-phosphate <=> ADP + D-Fructose 1,6-bisphosphate (R00756, EC 2.7.1.11). Catalysed by 6-phosphofructokinase 1: pfk (SPN994039_07940).
4) D-Fructose 1,6-bisphosphate <=> D-Glyceraldehyde 3-phosphate. D-Fructose 1,6-bisphosphate <=> Glycerone phosphate + D-Glyceraldehyde 3-phosphate (R01068, EC 4.1.2.13). Catalysed by fructose-bisphosphate aldolase, class II: fba (SPN994039_05440).

Further reactions
  Glycine => L-Serine. 5,10-Methylenetetrahydrofolate + Glycine + H2O <=> Tetrahydrofolate + L-Serine (R00945, EC 2.1.2.1). Catalysed by glycine hydroxymethyltransferase: glyA (SPN994039_09120).
  2-Phospho-D-glycerate <=> Phosphoenolpyruvate. 2-Phospho-D-glycerate <=> Phosphoenolpyruvate + H2O (R00658, EC 4.2.1.11). Catalysed by enolase 1/2/3: SPN994039_09450, eno (SPN994039_10230).
  Phosphoenolpyruvate => Oxaloacetate. Orthophosphate + Oxaloacetate <=> H2O + Phosphoenolpyruvate + CO2 (R00345, EC 4.1.1.31). Catalysed by phosphoenolpyruvate carboxylase: ppc (SPN994039_09690).
  Acetate <=> Acetyl phosphate. ATP + Acetate <=> ADP + Acetyl phosphate (R00315, EC 2.7.2.1). Catalysed by acetate kinase: ackA (SPN994039_17940).
  Acetyl phosphate <=> Acetyl-CoA. Acetyl-CoA + Orthophosphate <=> CoA + Acetyl phosphate (R00230, EC 2.3.1.8). Catalysed by phosphate acetyltransferase: pta (SPN994039_09990).
  L-Serine => 5,10-Methylenetetrahydromethanopterin. L-Serine + 5,6,7,8-Tetrahydromethanopterin <=> 5,10-Methylenetetrahydromethanopterin + Glycine + H2O (R09099, EC 2.1.2.1). Catalysed by glycine hydroxymethyltransferase: glyA.
  2-Phospho-D-glycerate <=> 3-Phospho-D-glycerate (R01518, EC 5.4.2.11). Catalysed by 2,3-bisphosphoglycerate-dependent phosphoglycerate mutase: gpmA (SPN994039_14410).

Name of this pathway: Methane metabolism - Streptococcus pneumoniae SPN994039 (serotype 3)
KEGG pathway spno00680
Class: Metabolism > Energy metabolism

Methane is metabolized principally by methanotrophs and methanogens in the global carbon cycle. Methanotrophs consume methane as the only source of carbon, while methanogens produce methane as a metabolic byproduct. Methylotrophs, which are microorganisms that can obtain energy for growth by oxidizing one-carbon compounds, such as methanol and methane, are situated between methanotrophs and methanogens. Methanogens can obtain energy for growth by converting a limited number of substrates to methane under anaerobic conditions. Three types of methanogenic pathways are known: CO2 to methane, methanol to methane, and acetate to methane. Methanogens use 2-mercaptoethanesulfonate (CoM; coenzyme M) as the terminal methyl carrier in methanogenesis and have four enzymes for CoM biosynthesis. Coenzyme B-Coenzyme M heterodisulfide reductase (Hdr), requiring for the final reaction steps of methanogenic pathway, is divided into two types: cytoplasmic HdrABC in most methanogens and membrane-bound HdrED in Methanosarcina species. In methanotrophs and methyltrophs methane is oxidized to form formaldehyde, which is at the diverging point for further oxidation to CO2 for energy source and assimilation for biosynthesis. There are three pathways that convert formaldehyde to C2 or C3 compounds: serine pathway, ribulose monophosphate pathway, and xylulose monophosphate pathway. The first two pathways are found in prokaryotes and the third is found in yeast. As a special case of methylotrophs, various amines can be used as carbon sources in trimethylamine metabolism.
